modelseedpy_model_04 (C-CoMP-STC/GEM-mit1002): Tryptophan metabolism
Organism: an organism or community that the file does not name
5 reactions and 3 genes.
The model file names no subsystems; reactions are grouped by the subsystem or pathway that their identifiers have in BiGG, VMH, KEGG or MetaCyc, so a group may be only a fragment of its pathway.

1. 3-Hydroxy-L-kynurenine hydrolase, EC 3.7.1.3
   H2O + 3-Hydroxy-L-kynurenine -> L-Alanine + H+ + 3-Hydroxyanthranilate  (cytosol)
   Genes: 1609

2. L-Kynurenine hydrolase, EC 3.7.1.3
   H2O + L-Kynurenine <-> L-Alanine + H+ + Anthranilate  (cytosol)
   Genes: 1609

3. Indole-3-acetamide amidohydrolase, EC 3.5.1.4
   H2O + Indole-3-acetamide -> NH3 + Indoleacetate  (cytosol)
   Genes: 3639

4. L-tryptophan:oxygen 2,3-oxidoreductase (decyclizing), EC 1.13.11.11, 1.13.11.52
   O2 + L-Tryptophan -> N-Formylkynurenine  (cytosol)
   Genes: 1122

5. rxn02989
   2-Amino-3-carboxymuconate semialdehyde -> H2O + Quinolinate  (cytosol)